# Fatty Acid Biosynthesis (SMP0433112)

Organism: Grimontia hollisae CIP 101886
Category: Metabolite Pathway / Metabolic
Propagated by homology from SMP0000919

## Summary
The fatty acid biosynthesis starts from acetyl-CoA reacting either with a holo-[acp] through a 3-oxoacyl-[acp] synthase 3 resulting in an acetyl-[acp] or react with hydrogen carbonate through an ATP driven acetyl-CoA carboxylase resulting in a malonyl-CoA. Malonyl-CoA reacts with a holo-acp] through a malonyl-CoA-ACP transacylase resulting in a malonyl-[acp]. This compound can react with a KASI protein resulting in an acetyl-[acp]. A malonyl-[acp] can also react with an acetyl-[acp] through KASI and KASII or with acetyl-CoA through a beta-ketoacyl-ACP synthase to produce an acetoacetyl-[acp]. An acetoacetyl-[acp] is also known as a 3-oxoacyl-[acp]. A 3-oxoacyl-[acp] is reduced through a NDPH mediated 3-oxoacyl-[acp] reductase resulting in a (3R)-3-hydroxyacyl-[acp] (R3 hydroxydecanoyl-[acp]) which can either join the fatty acid metabolism, be dehydrated by an 3R-hydroxymyristoyl-[acp] dehydratase to produce a trans-2-enoyl-[acp] or be dehydrated by a hydroxydecanoyl-[acp] to produce a trans-delta2 decenoyl-[acp]. Trans-2-enoyl-[acp] is reduced by a NADH driven enoyl-[acp] reductase resulting in a 2,3,4-saturated fatty acyl-[acp]. This product then reacts with malonyl-[acp] through KASI and KASII resulting in a holo-acyl carrier protein and a 3- oxoacyl-[acp]. Trans-delta2 decenoyl-[acp] reacts with a 3-hydroxydecanoyl-[acp] dehydrase producing a cis-delta 3-decenoyl-ACP. This product then reacts with KASI to produce a 3-oxo-cis-delta5-dodecenoyl-[acp], which in turn is reduced by a NADPH driven 3-oxoacyl-[acp] resulting in a 3R-hydroxy cis delta5-dodecenoyl-acp. This product is dehydrated by a (3R)-hydroxymyristoyl-[acp] dehydratase resulting in a trans-delta 3- cis-delta 5-dodecenoyl-[acp] which in turn is reduced by a NADH driven enoyl-[acp] reductase resulting in a cis-delta5-dodecenoyl-acp which becomes a metabolite of fatty acid metabolism